CoA synthesis in Enterococcus faecalis TX1337RF
Subsystem of AGORA2 Enterococcus faecalis TX1337RF, a genome-scale metabolic model of Enterococcus faecalis TX1337RF, version 2.01. It holds 9 reactions and 10 genes.

reaction | equation | compartment | EC | gene rule | PMID
ACPS1: acyl-carrier protein synthase | apoprotein + CoA -> acyl carrier protein + H+ + adenosine 3,5-bismonophosphate(4-) | cytosol | 2.7.8.7 | HMPREF1345_RS05440 | -
DPR: 2-dehydropantoate 2-reductase | 2-Dehydropantoate + H+ + NADPH -> NADP+ + (R)-Pantoate | cytosol | 1.1.1.169 | 1134802.3.1222.peg or 1134802.3.2007.peg | -
PNTK: Pantothenate Kinase | ATP + (R)-Pantothenate -> D-4-Phosphopantothenate + ADP + H+ | cytosol | 2.7.1.33 | 1134802.3.1159_7.peg | -
PPNCL3: Phosphopantothenate-Cysteine Ligase | D-4-Phosphopantothenate + ATP + L-cysteine -> N-((R)-4-Phosphopantothenoyl)-L-cysteine + AMP + H+ + Diphosphate | cytosol | 6.3.2.-, 6.3.2.5 | HMPREF1345_RS04390 or HMPREF1345_RS04395 | -
PPCDC: Phosphopantothenoylcysteine Decarboxylase | N-((R)-4-Phosphopantothenoyl)-L-cysteine + H+ -> CO2 + Pantetheine 4-phosphate | cytosol | 4.1.1.36 | 1134802.3.178.peg | -
PTPAT: Phosphopantetheine Adenylyltransferase (Ec 2.7.7.3) | ATP + H+ + Pantetheine 4-phosphate -> Dephospho-CoA + Diphosphate | cytosol | - | 1134802.3.2591_15.peg | -
DPCOAK: Dephospho Coenzyme A Kinase | ATP + Dephospho-CoA -> ADP + CoA + H+ | cytosol | 2.7.1.24 | 1134802.3.2102_12.peg | -
r0578: ATP:Pantothenate 4-Phosphotransferase | ATP + pantetheine <-> ADP + H+ + Pantetheine 4-phosphate | cytosol | 2.7.1.33 | 1134802.3.1159_7.peg | -
r0671: (R)-4-Phosphopantothenate:L-Cysteine Ligase Ec:6.3.2.5 | D-4-Phosphopantothenate + CTP + L-cysteine -> N-((R)-4-Phosphopantothenoyl)-L-cysteine + CMP + H+ + Diphosphate | cytosol | 6.3.2.5 | 1134802.3.179.peg | -